# Cardiolipin Biosynthesis CL(18:2(9Z,12Z)/18:4(6Z,9Z,12Z,15Z)/22:5(7Z,10Z,13Z,16Z,19Z)/18:2(9Z,12Z)) (SMP0217896)

Organism: Homo sapiens
Category: Metabolite Pathway / Metabolic

## Description
Cardiolipin (CL) is an important component of the inner mitochondrial membrane where it constitutes about 20% of the total lipid composition. It is essential for the optimal function of numerous enzymes that are involved in mitochondrial energy metabolism (Wikipedia). Cardiolipin biosynthesis occurs mainly in the mitochondria, but there also exists an alternative synthesis route for CDP-diacylglycerol that takes place in the endoplasmic reticulum. This second route may supplement this pathway. All membrane-localized enzymes are coloured dark green in the image. First, dihydroxyacetone phosphate (or glycerone phosphate) from glycolysis is used by the cytosolic enzyme glycerol-3-phosphate dehydrogenase [NAD(+)] to synthesize sn-glycerol 3-phosphate. Second, the mitochondrial outer membrane enzyme glycerol-3-phosphate acyltransferase esterifies an acyl-group to the sn-1 position of sn-glycerol 3-phosphate to form 1-acyl-sn-glycerol 3-phosphate (lysophosphatidic acid or LPA). Third, the enzyme 1-acyl-sn-glycerol-3-phosphate acyltransferase converts LPA into phosphatidic acid (PA or 1,2-diacyl-sn-glycerol 3-phosphate) by esterifying an acyl-group to the sn-2 position of the glycerol backbone. PA is then transferred to the inner mitochondrial membrane to continue cardiolipin synthesis. Fourth, magnesium-dependent phosphatidate cytidylyltransferase catalyzes the conversion of PA into CDP-diacylglycerol. Fifth, CDP-diacylglycerol--glycerol-3-phosphate 3-phosphatidyltransferase synthesizes phosphatidylglycerophosphate (PGP). Sixth, phosphatidylglycerophosphatase and protein-tyrosine phosphatase dephosphorylates PGP to form phosphatidylglycerol (PG). Last, cardiolipin synthase catalyzes the synthesis of cardiolipin by transferring a phosphatidyl group from a second CDP-diacylglycerol to PG. It requires a divalent metal cation cofactor.

## References
PMID 16678169, PMID 21173190, PMID 22409430, PMID 18238778, PMID 24549054, PMID 7772607, PMID 14702039, PMID 17974005